Cofactor and Prosthetic Group Biosynthesis in Klebsiella pneumoniae strain KP12781
Subsystem of iYL1228 strain model KP12781, a genome-scale metabolic model of Klebsiella pneumoniae strain KP12781. It holds 149 reactions and 135 genes.

reaction | equation | compartment | EC | gene rule | PMID
ACPS1: Acyl-carrier protein synthase | Apoprotein + CoA -> Acyl carrier protein + H+ + Adenosine 3',5'-bisphosphate | cytosol | 2.7.8.7 | acpS | -
ADCS: 4-amino-4-deoxychorismate synthase | Chorismate + L-Glutamine -> 4-amino-4-deoxychorismate + L-Glutamate | cytosol | 2.6.1.85 | pabB and pabA | -
ADCL: 4-aminobenzoate synthase | 4-amino-4-deoxychorismate -> 4-Aminobenzoate + H+ + Pyruvate | cytosol | 4.1.3.38 | pabC | -
DXPS: 1-deoxy-D-xylulose 5-phosphate synthase | Glyceraldehyde 3-phosphate + H+ + Pyruvate -> CO2 + 1-deoxy-D-xylulose 5-phosphate | cytosol | 2.2.1.7 | dxs | -
DXPRIi: 1-deoxy-D-xylulose reductoisomerase | 1-deoxy-D-xylulose 5-phosphate + H+ + NADPH -> 2-C-methyl-D-erythritol 4-phosphate + NADP+ | cytosol | 1.1.1.267 | ispC | -
MEPCT: 2-C-methyl-D-erythritol 4-phosphate cytidylyltransferase | 2-C-methyl-D-erythritol 4-phosphate + CTP C9H12N3O14P3 + H+ -> 4-(cytidine 5'-diphospho)-2-C-methyl-D-erythritol + Diphosphate | cytosol | 2.7.7.60 | ispD | -
CDPMEK: 4-(cytidine 5'-diphospho)-2-C-methyl-D-erythritol kinase | 4-(cytidine 5'-diphospho)-2-C-methyl-D-erythritol + ATP C10H12N5O13P3 -> 2-phospho-4-(cytidine 5'-diphospho)-2-C-methyl-D-erythritol + ADP C10H12N5O10P2 + H+ | cytosol | 2.7.1.148 | ispE | -
MECDPS: 2-C-methyl-D-erythritol 2,4-cyclodiphosphate synthase | 2-phospho-4-(cytidine 5'-diphospho)-2-C-methyl-D-erythritol -> 2-C-methyl-D-erythritol 2,4-cyclodiphosphate + CMP C9H12N3O8P | cytosol | 4.6.1.12 | ispF | -
MECDPDH2: 2C-methyl-D-erythritol 2,4 cyclodiphosphate dehydratase | 2-C-methyl-D-erythritol 2,4-cyclodiphosphate + NADH -> 1-hydroxy-2-methyl-2-(E)-butenyl 4-diphosphate + H2O + NAD+ | cytosol | - | ispG | -
DMPPS: 1-hydroxy-2-methyl-2-(E)-butenyl 4-diphosphate reductase (dmpp) | 1-hydroxy-2-methyl-2-(E)-butenyl 4-diphosphate + H+ + NADH -> Dimethylallyl diphosphate + H2O + NAD+ | cytosol | 1.17.1.2 | ispH | -
DMATT: Dimethylallyltranstransferase | Dimethylallyl diphosphate + Isopentenyl diphosphate -> Geranyl diphosphate + Diphosphate | cytosol | 2.5.1.1 | ispA | -
GRTT: Geranyltranstransferase | Geranyl diphosphate + Isopentenyl diphosphate -> Farnesyl diphosphate + Diphosphate | cytosol | 2.5.1.10 | ispA | -
HEMEOS: Heme O synthase | Farnesyl diphosphate + H2O + Protoheme C34H30FeN4O4 -> Heme O C49H56FeN4O5 + Diphosphate | cytosol | 2.5.1.- | cyoE | -
OCTDPS: Octaprenyl pyrophosphate synthase | Farnesyl diphosphate + 5 Isopentenyl diphosphate -> All-trans-Octaprenyl diphosphate + 5 Diphosphate | cytosol | 2.5.1.90 | ispB | -
DHNAOT4: 1,4-dihydroxy-2-naphthoate octaprenyltransferase | 1,4-Dihydroxy-2-naphthoate + H+ + All-trans-Octaprenyl diphosphate -> 2-Demethylmenaquinol 8 + CO2 + Diphosphate | cytosol | 2.5.1.74 | menA | -
AMMQLT8: S-adenosylmethione:2-demthylmenaquinole methyltransferase (menaquinone 8) | 2-Demethylmenaquinol 8 + S-Adenosyl-L-methionine -> S-Adenosyl-L-homocysteine + H+ + Menaquinol 8 | cytosol | 2.1.1.163 | ubiE | -
HBZOPT: Hydroxybenzoate octaprenyltransferase | 4-Hydroxybenzoate + All-trans-Octaprenyl diphosphate -> 3-Octaprenyl-4-hydroxybenzoate + Diphosphate | cytosol | 2.5.1.39 | ubiA | -
OPHBDC: Octaprenyl-hydroxybenzoate decarboxylase | 3-Octaprenyl-4-hydroxybenzoate + H+ -> 2-Octaprenylphenol + CO2 | cytosol | 4.1.1.98 | ubiX or ubiD | -
OPHHX: 2-Octaprenylphenol hydroxylase | 2-Octaprenylphenol + 0.5 O2 -> 2-Octaprenyl-6-hydroxyphenol | cytosol | - | ubiB | -
OHPHM: 2-octaprenyl-6-hydroxyphenol methylase | 2-Octaprenyl-6-hydroxyphenol + S-Adenosyl-L-methionine -> 2-Octaprenyl-6-methoxyphenol + S-Adenosyl-L-homocysteine + H+ | cytosol | 2.1.1.222 | ubiG | -
OMPHHX: 2-octaprenyl-6-methoxyphenol hydroxylase | 2-Octaprenyl-6-methoxyphenol + 0.5 O2 -> 2-Octaprenyl-6-methoxy-1,4-benzoquinol | cytosol | - | ubiH | -
OMBZLM: 2-Octaprenyl-6-methoxy-benzoquinol methylase | 2-Octaprenyl-6-methoxy-1,4-benzoquinol + S-Adenosyl-L-methionine -> 2-Octaprenyl-3-methyl-6-methoxy- 1,4-benzoquinol + S-Adenosyl-L-homocysteine + H+ | cytosol | 2.1.1.201 | ubiE | -
OMMBLHX: 2-Octaprenyl-3-methyl-6-methoxy-1,4-benzoquinol hydroxylase | 2-Octaprenyl-3-methyl-6-methoxy- 1,4-benzoquinol + 0.5 O2 -> 2-Octaprenyl-3-methyl-5-hydroxy-6-methoxy-1,4-benzoquinol | cytosol | - | ubiF | -
DMQMT: 3-Dimethylubiquinonol 3-methyltransferase | 2-Octaprenyl-3-methyl-5-hydroxy-6-methoxy-1,4-benzoquinol + S-Adenosyl-L-methionine -> S-Adenosyl-L-homocysteine + H+ + Ubiquinol-8 | cytosol | 2.1.1.64 | ubiG | -
UDCPDPS: Undecaprenyl diphosphate synthase | Farnesyl diphosphate + 8 Isopentenyl diphosphate -> 8 Diphosphate + Undecaprenyl diphosphate | cytosol | 2.5.1, 2.5.1.31, 2.5.1. | uppS | -
IPDDI: Isopentenyl-diphosphate D-isomerase | Isopentenyl diphosphate <-> Dimethylallyl diphosphate | cytosol | 5.3.3.2 | idi | -
IPDPS: 1-hydroxy-2-methyl-2-(E)-butenyl 4-diphosphate reductase (ipdp) | 1-hydroxy-2-methyl-2-(E)-butenyl 4-diphosphate + H+ + NADH -> H2O + Isopentenyl diphosphate + NAD+ | cytosol | 1.17.1.2 | ispH | -
PDX5PS: Pyridoxine 5'-phosphate synthase | 1-deoxy-D-xylulose 5-phosphate + NAD+ + O-Phospho-4-hydroxy-L-threonine -> CO2 + 2 H2O + H+ + NADH + Pyridoxine 5'-phosphate + Phosphate | cytosol | - | pdxJ and pdxA | -
PDX5POi: Pyridoxine 5'-phosphate oxidase | O2 + Pyridoxine 5'-phosphate -> Hydrogen peroxide + Pyridoxal 5'-phosphate | cytosol | 1.4.3.5 | pdxH | -
ALATA_D2: D-alanine transaminase | D-Alanine + Pyridoxal 5'-phosphate -> Pyridoxamine 5'-phosphate + Pyruvate | cytosol | - | ltaE and glyA | -
HYPOE: Hypothetical enyme | H2O + Pyridoxamine 5'-phosphate -> Phosphate + Pyridoxamine | cytosol | 3.1.3.74 | - | -
PYDAMK: Pyridoxamine kinase | ATP C10H12N5O13P3 + Pyridoxamine -> ADP C10H12N5O10P2 + H+ + Pyridoxamine 5'-phosphate | cytosol | 2.7.1.35 | pdxK | -
PYAM5PO: Pyridoxamine 5'-phosphate oxidase | H2O + O2 + Pyridoxamine 5'-phosphate -> Hydrogen peroxide + Ammonium + Pyridoxal 5'-phosphate | cytosol | 1.4.3.5 | pdxH | -
ALATA_L2: Alanine transaminase | L-Alanine + Pyridoxal 5'-phosphate -> Pyridoxamine 5'-phosphate + Pyruvate | cytosol | - | ltaE and glyA | -
PYDXPP: Pyridoxal 5-phosphate phosphatase | H2O + Pyridoxal 5'-phosphate -> Phosphate + Pyridoxal | cytosol | 3.1.3.74 | - | -
PYDXK: Pyridoxal kinase | ATP C10H12N5O13P3 + Pyridoxal -> ADP C10H12N5O10P2 + H+ + Pyridoxal 5'-phosphate | cytosol | 2.7.1.35 | pdxK or pdxY | -
PDXPP: Pyridoxine 5-phosphate phosphatase | H2O + Pyridoxine 5'-phosphate -> Phosphate + Pyridoxine | cytosol | 3.1.3.74 | - | -
PYDXNK: Pyridoxine kinase | ATP C10H12N5O13P3 + Pyridoxine -> ADP C10H12N5O10P2 + H+ + Pyridoxine 5'-phosphate | cytosol | 2.7.1.35 | pdxK | -
THZPSN: Thiazole phosphate synthesis | ATP C10H12N5O13P3 + L-Cysteine + 1-deoxy-D-xylulose 5-phosphate + L-Tyrosine -> 4-Hydroxy-benzyl alcohol + 4-Methyl-5-(2-phosphoethyl)-thiazole + L-Alanine + AMP C10H12N5O7P + CO2 + H2O + H+ + Diphosphate | cytosol | - | thiL or (thiI and iscS and thiS and thiH and thiF and thiG) | -
TMPPP: Thiamine-phosphate diphosphorylase | 2-Methyl-4-amino-5-hydroxymethylpyrimidine diphosphate + 4-Methyl-5-(2-phosphoethyl)-thiazole + H+ -> Diphosphate + Thiamin monophosphate | cytosol | 2.5.1.3 | thiE | -
TMPK: Thiamine-phosphate kinase | ATP C10H12N5O13P3 + Thiamin monophosphate -> ADP C10H12N5O10P2 + Thiamine diphosphate | cytosol | 2.7.4.16 | thiL or thiI | -
OXGDC2: 2-oxoglutarate decarboxylase | 2-Oxoglutarate + H+ + Thiamine diphosphate -> CO2 + Succinate semialdehyde-thiamin diphosphate anion | cytosol | 4.1.1.71 | menD | -
SHCHCS2: 2-succinyl-6-hydroxy-2,4-cyclohexadiene 1-carboxylate synthase | Isochorismate + Succinate semialdehyde-thiamin diphosphate anion -> 2-Succinyl-6-hydroxy-2,4-cyclohexadiene-1-carboxylate + Pyruvate + Thiamine diphosphate | cytosol | - | menD | -
SUCBZS: O-succinylbenzoate-CoA synthase | 2-Succinyl-6-hydroxy-2,4-cyclohexadiene-1-carboxylate -> H2O + O-Succinylbenzoate | cytosol | 4.2.1.113 | menC | -
SUCBZL: O-succinylbenzoate-CoA ligase | ATP C10H12N5O13P3 + CoA + O-Succinylbenzoate -> AMP C10H12N5O7P + Diphosphate + O-Succinylbenzoyl-CoA | cytosol | 6.2.1.26 | menE | -
NPHS: Naphthoate synthase | O-Succinylbenzoyl-CoA -> CoA + 1,4-Dihydroxy-2-naphthoate | cytosol | 4.1.3.36 | menB | -
TDP: Thiamin pyrophosphatase | H2O + Thiamine diphosphate -> H+ + Phosphate + Thiamin monophosphate | cytosol | 3.6.1, 3.6.1.-, 3.6.1.15 | ymfB | -
AOXSr: 8-amino-7-oxononanoate synthase | L-Alanine + H+ + Pimeloyl-CoA <-> 8-Amino-7-oxononanoate + CO2 + CoA | cytosol | 2.3.1.47 | bioF | -
AMAOTr: Adenosylmethionine-8-amino-7-oxononanoate transaminase | 8-Amino-7-oxononanoate + S-Adenosyl-L-methionine <-> S-Adenosyl-4-methylthio-2-oxobutanoate + 7,8-Diaminononanoate | cytosol | 2.6.1.62 | bioA | -
DBTS: Dethiobiotin synthase | ATP C10H12N5O13P3 + CO2 + 7,8-Diaminononanoate -> ADP C10H12N5O10P2 + Dethiobiotin + 3 H+ + Phosphate | cytosol | 6.3.3.3 | bioD | -
BTS4: Biotin synthase | S-Adenosyl-L-methionine + Dethiobiotin + Sulfur -> Biotin + 5'-Deoxyadenosine + H+ + L-Methionine | cytosol | 2.8.1.6 | bioB | -
5DOAN: 5'-deoxyadenosine nuclosidase | 5'-Deoxyadenosine + H2O -> 5'-deoxyribose + Adenine | cytosol | - | pfs | -
DHFS: Dihydrofolate synthase | ATP C10H12N5O13P3 + Dihydropteroate + L-Glutamate -> ADP C10H12N5O10P2 + 7,8-Dihydrofolate + H+ + Phosphate | cytosol | 6.3.2.12, 6.3.2.17 | folC | -
DHFR: Dihydrofolate reductase | 7,8-Dihydrofolate + H+ + NADPH <-> NADP+ + 5,6,7,8-Tetrahydrofolate | cytosol | 1.5.1.3 | folA or ydgB | -
GLUCYS: Gamma-glutamylcysteine synthetase | ATP C10H12N5O13P3 + L-Cysteine + L-Glutamate -> ADP C10H12N5O10P2 + Gamma-L-Glutamyl-L-cysteine + H+ + Phosphate | cytosol | 6.3.2.2 | gshA | -
GTHS: Glutathione synthetase | ATP C10H12N5O13P3 + Gamma-L-Glutamyl-L-cysteine + Glycine -> ADP C10H12N5O10P2 + Reduced glutathione + H+ + Phosphate | cytosol | 6.3.2.3 | gshB | -
GTHOr: Glutathione oxidoreductase | Oxidized glutathione + H+ + NADPH <-> 2 Reduced glutathione + NADP+ | cytosol | 1.8.1.7 | gor | -
GLUTRS: Glutamyl-tRNA synthetase | ATP C10H12N5O13P3 + L-Glutamate + TRNA (Glu) -> AMP C10H12N5O7P + L-Glutamyl-tRNA(Glu) + Diphosphate | cytosol | 6.1.1, 6.1.1.17, 6.1.1.24 | gltX | -
GLUTRR: Glutamyl-tRNA reductase | L-Glutamyl-tRNA(Glu) + H+ + NADPH -> L-Glutamate 1-semialdehyde + NADP+ + TRNA (Glu) | cytosol | 1.2.1.70 | hemA | -
G1SAT: Glutamate-1-semialdehyde aminotransferase | L-Glutamate 1-semialdehyde <-> 5-Amino-4-oxopentanoate | cytosol | 5.4.3.8 | hemL | -
PPBNGS: Porphobilinogen synthase | 2 5-Amino-4-oxopentanoate -> 2 H2O + H+ + Porphobilinogen | cytosol | 4.2.1.24 | hemB | -
HMBS: Hydroxymethylbilane synthase | H2O + 4 Porphobilinogen -> Hydroxymethylbilane + 4 Ammonium | cytosol | 2.5.1.61, 4.3.1.8 | hemC | -
UPP3S: Uroporphyrinogen-III synthase | Hydroxymethylbilane -> H2O + Uroporphyrinogen III | cytosol | 4.2.1.75 | hemD | -
UPP3MT: Uroporphyrinogen methyltransferase | 2 S-Adenosyl-L-methionine + Uroporphyrinogen III -> 2 S-Adenosyl-L-homocysteine + Dihydrosirohydrochlorin + H+ | cytosol | 2.1.1.107 | hemX or cysG | -
SHCHD2: Sirohydrochlorin dehydrogenase (NAD) | Dihydrosirohydrochlorin + NAD+ -> H+ + NADH + Sirohydrochlorin | cytosol | 1.3.1.76 | cysG | -
SHCHF: Sirohydrochlorin ferrochelatase | Fe2+ + Sirohydrochlorin -> 3 H+ + Siroheme C42H36FeN4O16 | cytosol | 4.99.1.4 | cysG | -
UPPDC1: Uroporphyrinogen decarboxylase (uroporphyrinogen III) | 4 H+ + Uroporphyrinogen III -> 4 CO2 + Coproporphyrinogen III | cytosol | 4.1.1.37 | hemE | -
CPPPGO: Coproporphyrinogen oxidase (O2 required) | Coproporphyrinogen III + 2 H+ + O2 -> 2 CO2 + 2 H2O + Protoporphyrinogen IX | cytosol | 1.3.3.3 | hemF | -
PPPGO: Protoporphyrinogen oxidase (aerobic) | 1.5 O2 + Protoporphyrinogen IX -> 3 H2O + Protoporphyrin | cytosol | 1.3.3.4 | hemG | -
PPPGO3: Protoporphyrinogen oxidase (anaerobic) | 3 Fumarate + Protoporphyrinogen IX -> Protoporphyrin + 3 Succinate | cytosol | 1.3.3.4 | hemG | -
CPPPGO2: Oxygen Independent coproporphyrinogen-III oxidase | 2 S-Adenosyl-L-methionine + Coproporphyrinogen III -> 2 CO2 + 2 5'-Deoxyadenosine + 2 L-Methionine + Protoporphyrinogen IX | cytosol | 1.3.98.3, 1.3.99.22 | hemN or yggW | -
OHPBAT: O-Phospho-4-hydroxy-L-threonine:2-oxoglutarate aminotransferase | L-Glutamate + 2-Oxo-3-hydroxy-4-phosphobutanoate <-> 2-Oxoglutarate + O-Phospho-4-hydroxy-L-threonine | cytosol | 2.6.1.52 | serC | -
4HTHRS: 4-Hydroxy-L-threonine synthase | H2O + O-Phospho-4-hydroxy-L-threonine -> 4-Hydroxy-L-threonine + Phosphate | cytosol | 4.2.3, 4.2.3.1 | thrC | -
AMPMS2: 4-amino-2-methyl-5-phosphomethylpyrimidine synthetase | 5-amino-1-(5-phospho-D-ribosyl)imidazole + H2O + NAD+ -> 4-Amino-2-methyl-5-phosphomethylpyrimidine + 2 Formate + 3 H+ + NADH | cytosol | - | thiC | -
PMPK: Phosphomethylpyrimidine kinase | 4-Amino-2-methyl-5-phosphomethylpyrimidine + ATP C10H12N5O13P3 -> 2-Methyl-4-amino-5-hydroxymethylpyrimidine diphosphate + ADP C10H12N5O10P2 | cytosol | 2.7.4.7 | thiD | -
2MAHMP: 2-Methyl-4-amino-5-hydroxymethylpyrimidine diphosphatase | 2-Methyl-4-amino-5-hydroxymethylpyrimidine diphosphate + H2O -> 4-Amino-2-methyl-5-phosphomethylpyrimidine + H+ + Phosphate | cytosol | - | cof or ymfB | -
ASP1DC: Aspartate 1-decarboxylase | L-Aspartate + H+ -> Beta-Alanine + CO2 | cytosol | 4.1.1.11, 4.1.1.15 | panD | -
PANTS: Pantothenate synthase | Beta-Alanine + ATP C10H12N5O13P3 + (R)-Pantoate -> AMP C10H12N5O7P + H+ + (R)-Pantothenate + Diphosphate | cytosol | 6.3.2.1 | panC | -
PNTK: Pantothenate kinase | ATP C10H12N5O13P3 + (R)-Pantothenate -> D-4'-Phosphopantothenate + ADP C10H12N5O10P2 + H+ | cytosol | 2.7.1.33 | coaA | -
PPNCL2: Phosphopantothenate-cysteine ligase | D-4'-Phosphopantothenate + CTP C9H12N3O14P3 + L-Cysteine -> N-((R)-4-Phosphopantothenoyl)-L-cysteine + CMP C9H12N3O8P + H+ + Diphosphate | cytosol | 6.3.2.5 | dfp | -
PPCDC: Phosphopantothenoylcysteine decarboxylase | N-((R)-4-Phosphopantothenoyl)-L-cysteine + H+ -> CO2 + Pantetheine 4'-phosphate | cytosol | 4.1.1.36 | dfp | -
PTPATi: Pantetheine-phosphate adenylyltransferase | ATP C10H12N5O13P3 + H+ + Pantetheine 4'-phosphate -> Dephospho-CoA + Diphosphate | cytosol | 2.7.7.3 | coaD | -
DPCOAK: Dephospho-CoA kinase | ATP C10H12N5O13P3 + Dephospho-CoA -> ADP C10H12N5O10P2 + CoA + H+ | cytosol | 2.7.1.24 | coaE | -
TPRDCOAS: Triphosphoribosyl-dephospho-CoA synthase | ATP C10H12N5O13P3 + Dephospho-CoA -> 2'-(5''-triphosphoribosyl)-3'-dephospho-CoA + Adenine | cytosol | 2.4.2.52 | citG2 | -
ASPO3: L-aspartate oxidase | L-Aspartate + Ubiquinone-8 -> H+ + Iminoaspartate + Ubiquinol-8 | cytosol | - | nadB | -
QULNS: Quinolinate synthase | Dihydroxyacetone phosphate + Iminoaspartate -> 2 H2O + Phosphate + Quinolinate | cytosol | 2.5.1.72 | nadA | -
NNDPR: Nicotinate-nucleotide diphosphorylase (carboxylating) | 2 H+ + 5-Phospho-alpha-D-ribose 1-diphosphate + Quinolinate -> CO2 + Nicotinate D-ribonucleotide + Diphosphate | cytosol | 2.4.2.19 | nadC | -
NNDMBRT: Nicotinate-nucleotide dimethylbenzimidazole phosphoribosyltransferase | 5,6-Dimethylbenzimidazole + Nicotinate D-ribonucleotide -> N1-(5-Phospho-alpha-D-ribosyl)-5,6-dimethylbenzimidazole + H+ + Nicotinate | cytosol | 2.4.2.21 | cobT or cobT | -
RZ5PP: Alpha-ribazole 5-phosphate phosphatase | N1-(5-Phospho-alpha-D-ribosyl)-5,6-dimethylbenzimidazole + H2O -> Phosphate + N1-(alpha-D-ribosyl)-5,6-dimethylbenzimidazole | cytosol | 3.1.3.73 | phpB | -
ADOCBLS: Adenosylcobalamin 5'-phosphate synthase | Adenosine-GDP-cobinamide + N1-(alpha-D-ribosyl)-5,6-dimethylbenzimidazole -> Adenosylcobalamin + GMP C10H12N5O8P + H+ | cytosol | 2.7.8.26 | cobS | -
CBLAT: Cob(I)alamin adenosyltransferase | ATP C10H12N5O13P3 + Cob(I)alamin + H+ <-> Adenosylcobalamin + Inorganic triphosphate | cytosol | 2.5.1.17 | btuR | -
CBIAT: Cobinamide adenyltransferase | ATP C10H12N5O13P3 + Cobinamide + H+ <-> Adenosyl cobinamide + Inorganic triphosphate | cytosol | 2.5.1.17 | btuR | -
ADOCBIK: Adenosyl cobinamide kinase | Adenosyl cobinamide + ATP C10H12N5O13P3 -> Adenosyl cobinamide phosphate + ADP C10H12N5O10P2 + H+ | cytosol | 2.7.1.156 | cobU | -
ACBIPGT: Adenosyl cobinamide phosphate guanyltransferase | Adenosyl cobinamide phosphate + GTP C10H12N5O14P3 + H+ -> Adenosine-GDP-cobinamide + Diphosphate | cytosol | 2.7.7.62 | cobU | -
NAMNPP: Nicotinic acid mononucleotide pyrophosphorylase | ATP C10H12N5O13P3 + H2O + Nicotinate + 5-Phospho-alpha-D-ribose 1-diphosphate -> ADP C10H12N5O10P2 + Nicotinate D-ribonucleotide + Phosphate + Diphosphate | cytosol | 6.3.4.21 | pncB | -
ASPO4: L-aspartate oxidase | L-Aspartate + Menaquinone 8 -> H+ + Iminoaspartate + Menaquinol 8 | cytosol | - | nadB | -
ASPO5: L-aspartate oxidase | L-Aspartate + Fumarate -> H+ + Iminoaspartate + Succinate | cytosol | 1.5.99 | nadB | -
ASPO6: L-aspartate oxidase | L-Aspartate + O2 -> Hydrogen peroxide + H+ + Iminoaspartate | cytosol | 1.4.3.16 | nadB | -
BSORx: Biotin sulfoxide reductase | D-biotin d-sulfoxide + H+ + NADH -> Biotin + H2O + NAD+ | cytosol | - | bisC | -
BSORy: Biotin sulfoxide reductase | D-biotin d-sulfoxide + H+ + NADPH -> Biotin + H2O + NADP+ | cytosol | 1.-.-.- | bisC | -
CHRPL: Chorismate pyruvate lyase | Chorismate -> 4-Hydroxybenzoate + Pyruvate | cytosol | 4.1.3.40 | ubiC | -
DB4PS: 3,4-Dihydroxy-2-butanone-4-phosphate synthase | D-Ribulose 5-phosphate -> 3,4-dihydroxy-2-butanone 4-phosphate + Formate + H+ | cytosol | 4.1.99.12 | ribB | -
RBFSa: Riboflavin synthase | 4-(1-D-Ribitylamino)-5-aminouracil + 3,4-dihydroxy-2-butanone 4-phosphate -> 6,7-Dimethyl-8-(1-D-ribityl)lumazine + 2 H2O + Phosphate | cytosol | 2.5.1.78, 2.5.1.9 | ribC | -
RBFSb: Riboflavin synthase | 2 6,7-Dimethyl-8-(1-D-ribityl)lumazine -> 4-(1-D-Ribitylamino)-5-aminouracil + Riboflavin C17H20N4O6 | cytosol | 2.5.1.9 | ribH | -
FLVR: Flavin reductase | H+ + NADPH + Riboflavin C17H20N4O6 -> NADP+ + Reduced riboflavin | cytosol | 1.5.1.30, 1.5.1.41 | fre or (cysJ and cysI) | -
FLVRx: Flavin reductase (NAD) | H+ + NADH + Riboflavin C17H20N4O6 -> NAD+ + Reduced riboflavin | cytosol | 1.5.1.36, 1.5.1.41 | fre | -
RBFK: Riboflavin kinase | ATP C10H12N5O13P3 + Riboflavin C17H20N4O6 -> ADP C10H12N5O10P2 + FMN C17H19N4O9P + H+ | cytosol | 2.7.1.26 | ribF | -
FMNAT: FMN adenylyltransferase | ATP C10H12N5O13P3 + FMN C17H19N4O9P + H+ -> FAD + Diphosphate | cytosol | 2.7.7.2 | ribF | -
FMNRx: FMN reductase | FMN C17H19N4O9P + H+ + NADH -> Reduced FMN + NAD+ | cytosol | 1.5.1.-, 1.5.1.36, 1.5.1.39 | fre or ssuE | -
FMNRx2: FMN reductase | FMN C17H19N4O9P + H+ + NADPH -> Reduced FMN + NADP+ | cytosol | 1.5.1.-, 1.5.1.38, 1.5.1.39 | (cysJ and cysI) or ssuE or fre | -
DHBSH: 2,3-dihydroxybenzoylserine hydrolase | 2,3-dihydroxybenzoylserine + H2O -> 2,3-Dihydroxybenzoate + L-Serine | cytosol | - | - | -
DHBD: 2,3-dihydro-2,3-dihydroxybenzoate dehydrogenase | 2,3-Dihydro-2,3-dihydroxybenzoate + NAD+ <-> 2,3-Dihydroxybenzoate + H+ + NADH | cytosol | 1.3.1.28 | entA | -
SERASr: (L-seryl)adenylate synthase | ATP C10H12N5O13P3 + H+ + L-Serine <-> Diphosphate + L-seryl-AMP | cytosol | - | entF | -
ENTCS: Enterochelin synthase | 3 (2,3-Dihydroxybenzoyl)adenylate + 3 L-seryl-AMP -> 6 AMP C10H12N5O7P + Enterochelin + 9 H+ | cytosol | - | entD | -
DHNPA2r: Dihydroneopterin aldolase reversible | Dihydroneopterin -> 6-hydroxymethyl dihydropterin + Glycolaldehyde | cytosol | 4.1.2.25 | ygiG | -
HPPK2: 6-hydroxymethyl-dihydropterin pyrophosphokinase | 6-hydroxymethyl dihydropterin + ATP C10H12N5O13P3 -> 6-hydroxymethyl-dihydropterin pyrophosphate + AMP C10H12N5O7P + H+ | cytosol | 2.7.6.3 | folK | -
DXYLK: 1-Deoxy-D-xylulose kinase | ATP C10H12N5O13P3 + 1-deoxy-D-xylulose -> ADP C10H12N5O10P2 + 1-deoxy-D-xylulose 5-phosphate + H+ | cytosol | 2.7.1 | xylB | -
E4PD: Erythrose 4-phosphate dehydrogenase | D-Erythrose 4-phosphate + H2O + NAD+ <-> 4-Phospho-D-erythronate + 2 H+ + NADH | cytosol | 1.2.1.72 | epd | -
PERD: Erythronate 4-phosphate (4per) dehydrogenase | 4-Phospho-D-erythronate + NAD+ <-> H+ + NADH + 2-Oxo-3-hydroxy-4-phosphobutanoate | cytosol | 1.1.1.290 | pdxB | -
FADRx: FAD reductase | FAD + H+ + NADH -> FADH2 + NAD+ | cytosol | 1.5.1.36, 1.5.1.37, 1.5.1.45 | fre | -
FADRx2: FAD reductase | FAD + H+ + NADPH -> FADH2 + NADP+ | cytosol | 1.5.1.30, 1.5.1.45 | cysJ and cysI | -
FALDH2: Formaldehyde dehydrogenase | Hydroxymethylglutathione + NAD+ <-> S-Formylglutathione + H+ + NADH | cytosol | 1.1.1, 1.1.1.284 | KPN_01952 | -
SFGTHi: S-Formylglutathione hydralase | S-Formylglutathione + H2O -> Formate + Reduced glutathione + H+ | cytosol | 3.1.2.12 | yeiG | -
FE3Ri: Fe(III) reduction | FADH2 + 2 Iron (Fe3+) -> FAD + 2 Fe2+ + 2 H+ | cytosol | - | fre | -
GDPDPK: GDP diphosphokinase | ATP C10H12N5O13P3 + GDP C10H12N5O11P2 -> AMP C10H12N5O7P + H+ + Guanosine 3',5'-bis(diphosphate) | cytosol | 2.7.6.5 | spoT or relA | -
PPGPPDP: Guanosine-3',5'-bis(diphosphate) 3'-diphosphatase | H2O + Guanosine 3',5'-bis(diphosphate) -> GDP C10H12N5O11P2 + Diphosphate | cytosol | 3.1.7.2 | spoT | -
GTHRDHpp: Glutathione hydralase (periplasmic) | Reduced glutathione + H2O -> Cys Gly C5H10N2O3S + L-Glutamate | periplasm | 3.4.19, 3.4.19.13 | ggt | -
GTPCI: GTP cyclohydrolase I | GTP C10H12N5O14P3 + H2O -> 2-Amino-4-hydroxy-6-(erythro-1,2,3-trihydroxypropyl)dihydropteridine triphosphate + Formate + H+ | cytosol | 3.5.4.16 | folE | -
DHPTPE: Dihydroneopterin triphosphate 2'-epimerase | 2-Amino-4-hydroxy-6-(erythro-1,2,3-trihydroxypropyl)dihydropteridine triphosphate <-> Dihydromonapterin-triphosphate | cytosol | 5.1.99. | folX | -
DNTPPA: Dihydroneopterin triphosphate pyrophosphatase | 2-Amino-4-hydroxy-6-(erythro-1,2,3-trihydroxypropyl)dihydropteridine triphosphate + H2O -> Dihydroneopterin monophosphate + H+ + Diphosphate | cytosol | 3.6.1.67 | ntpA or mutT | -
GTPCII2: GTP cyclohydrolase II (25drapp) | GTP C10H12N5O14P3 + 3 H2O -> 2,5-Diamino-6-(ribosylamino)-4-(3H)-pyrimidinone 5'-phosphate + Formate + 2 H+ + Diphosphate | cytosol | 3.5.4.25 | ribA | -
DHPPDA2: Diaminohydroxyphosphoribosylaminopryrimidine deaminase (25drapp) | 2,5-Diamino-6-(ribosylamino)-4-(3H)-pyrimidinone 5'-phosphate + H2O + H+ -> 5-Amino-6-(5'-phosphoribosylamino)uracil + Ammonium | cytosol | 3.5.4.26 | ribD | -
APRAUR: 5-amino-6-(5-phosphoribosylamino)uracil reductase | 5-Amino-6-(5'-phosphoribosylamino)uracil + H+ + NADPH -> 5-Amino-6-(5'-phosphoribitylamino)uracil + NADP+ | cytosol | 1.1.1.193 | ribD | -
GTPDPK: GTP diphosphokinase | ATP C10H12N5O13P3 + GTP C10H12N5O14P3 -> AMP C10H12N5O7P + Guanosine 3'-diphosphate 5'-triphosphate + H+ | cytosol | 2.7.6.5 | relA | -
GTPDPDP: Guanosine-5'-triphosphate,3'-diphosphate diphosphatase | Guanosine 3'-diphosphate 5'-triphosphate + H2O -> H+ + Phosphate + Guanosine 3',5'-bis(diphosphate) | cytosol | 3.6.1.11, 3.6.1.40 | gppA | -
HETZK: Hydroxyethylthiazole kinase | 4-Methyl-5-(2-hydroxyethyl)-thiazole + ATP C10H12N5O13P3 -> 4-Methyl-5-(2-phosphoethyl)-thiazole + ADP C10H12N5O10P2 + H+ | cytosol | 2.7.1.50 | thiM | -
HMPK1: Hydroxymethylpyrimidine kinase (ATP) | 4-Amino-5-hydroxymethyl-2-methylpyrimidine + ATP C10H12N5O13P3 -> 4-Amino-2-methyl-5-phosphomethylpyrimidine + ADP C10H12N5O10P2 + H+ | cytosol | 2.7.1.49 | cysZ or thiD | -
ICHORS_copy1: Isochorismate synthase | Chorismate <-> Isochorismate | cytosol | 5.4.4.2 | menF | -
ICHORT: Isochorismatase | H2O + Isochorismate -> 2,3-Dihydro-2,3-dihydroxybenzoate + Pyruvate | cytosol | 3.3.2.1 | entB | -
ICHORS_copy2: Isochorismate synthase | Chorismate -> Isochorismate | cytosol | 5.4.4.2 | entC | -
MOHMT: 3-methyl-2-oxobutanoate hydroxymethyltransferase | 3-Methyl-2-oxobutanoate + H2O + 5,10-Methylenetetrahydrofolate -> 2-Dehydropantoate + 5,6,7,8-Tetrahydrofolate | cytosol | 2.1.2.11 | panB | -
DPR: 2-dehydropantoate 2-reductase | 2-Dehydropantoate + H+ + NADPH -> NADP+ + (R)-Pantoate | cytosol | 1.1.1.169 | apbA or ilvC | -
NADDP: NAD diphosphatase | H2O + NAD+ -> AMP C10H12N5O7P + 2 H+ + NMN C11H14N2O8P | cytosol | 3.6.1.22, 3.6.1.9 | nudC | -
NMNAT: Nicotinamide-nucleotide adenylyltransferase | ATP C10H12N5O13P3 + H+ + NMN C11H14N2O8P -> NAD+ + Diphosphate | cytosol | 2.7.7.1, 2.7.7.18 | nadD or nadR | -
NMNN: NMN nucleosidase | H2O + NMN C11H14N2O8P -> H+ + Nicotinamide + Alpha-D-Ribose 5-phosphate | cytosol | 3.2.2.14 | - | -
NNAM: Nicotinamidase | H2O + Nicotinamide -> Nicotinate + Ammonium | cytosol | 3.5.1.19 | pncA | -
NADK: NAD kinase | ATP C10H12N5O13P3 + NAD+ -> ADP C10H12N5O10P2 + H+ + NADP+ | cytosol | 2.7.1.23 | ppnK | -
NADS1: NAD synthase (nh3) | ATP C10H12N5O13P3 + Deamino-NAD+ + Ammonium -> AMP C10H12N5O7P + H+ + NAD+ + Diphosphate | cytosol | 6.3.1.5, 6.3.5.1 | nadE | -
TMK: Thiamine kinase | ATP C10H12N5O13P3 + Thiamin -> ADP C10H12N5O10P2 + H+ + Thiamin monophosphate | cytosol | 2.7.1.89 | ycfN | -